Cardiolipin Biosynthesis CL(18:2(9Z,12Z)/16:0/22:5(4Z,7Z,10Z,13Z,16Z)/22:5(7Z,10Z,13Z,16Z,19Z)) (SMP0029282, PW030159)

Organism: Homo sapiens
Category: Metabolite Pathway / Metabolic

Summary
Cardiolipin (CL) is an important component of the inner mitochondrial membrane where it constitutes about 20% of the total lipid composition. It is essential for the optimal function of numerous enzymes that are involved in mitochondrial energy metabolism. (Wikipedia) Cardiolipin biosynthesis occurs mainly in the mitochondria, but there also exists an alternative synthesis route for CDP-diacylglycerol that takes place in the endoplasmic reticulum. This second route may supplement this pathway. All membrane-localized enzymes are coloured dark green in the image. First, dihydroxyacetone phosphate (or glycerone phosphate) from glycolysis is used by the cytosolic enzyme glycerol-3-phosphate dehydrogenase [NAD(+)] to synthesize sn-glycerol 3-phosphate. Second, the mitochondrial outer membrane enzyme glycerol-3-phosphate acyltransferase esterifies an acyl-group to the sn-1 position of sn-glycerol 3-phosphate to form 1-acyl-sn-glycerol 3-phosphate (lysophosphatidic acid or LPA). Third, the enzyme 1-acyl-sn-glycerol-3-phosphate acyltransferase converts LPA into phosphatidic acid (PA or 1,2-diacyl-sn-glycerol 3-phosphate) by esterifying an acyl-group to the sn-2 position of the glycerol backbone. PA is then transferred to the inner mitochondrial membrane to continue cardiolipin synthesis. Fourth, magnesium-dependent phosphatidate cytidylyltransferase catalyzes the conversion of PA into CDP-diacylglycerol. Fifth, CDP-diacylglycerol--glycerol-3-phosphate 3-phosphatidyltransferase synthesizes phosphatidylglycerophosphate (PGP). Sixth, phosphatidylglycerophosphatase and protein-tyrosine phosphatase dephosphorylates PGP to form phosphatidylglycerol (PG). Last, cardiolipin synthase catalyzes the synthesis of cardiolipin by transferring a phosphatidyl group from a second CDP-diacylglycerol to PG. It requires a divalent metal cation cofactor.

Proteins
Phosphatidate cytidylyltransferase 2 (CDS2, O95674); Cardiolipin synthase (CRLS1, Q9UJA2); CDP-diacylglycerol--glycerol-3-phosphate 3-phosphatidyltransferase, mitochondrial (PGS1, Q32NB8); Glycerol-3-phosphate acyltransferase 1, mitochondrial (GPAM, Q9HCL2); Glycerol-3-phosphate dehydrogenase [NAD(+)], cytoplasmic (GPD1, P21695); Phosphatidylglycerophosphatase and protein-tyrosine phosphatase 1 (PTPMT1, Q8WUK0); 1-acyl-sn-glycerol-3-phosphate acyltransferase epsilon (AGPAT5, Q9NUQ2)

Metabolites
CDP-DG(18:2(9Z,12Z)/16:0); CDP-DG(22:5(4Z,7Z,10Z,13Z,16Z)/22:5(7Z,10Z,13Z,16Z,19Z)); CL(18:2(9Z,12Z)/16:0/22:5(4Z,7Z,10Z,13Z,16Z)/22:5(7Z,10Z,13Z,16Z,19Z)); Coenzyme A; Cytidine monophosphate; Cytidine triphosphate; Dihydroxyacetone phosphate; Glycerol 3-phosphate; Hydrogen Ion; LPA(18:2(9Z,12Z)/0:0); Linoleoyl-CoA; NAD; NADH; PA(18:2(9Z,12Z)/16:0); PG(18:2(9Z,12Z)/16:0); PGP(18:2(9Z,12Z)/16:0); Palmityl-CoA; Phosphate; Pyrophosphate; Water

Reactions
1. NADH + Dihydroxyacetone phosphate + Hydrogen Ion => NAD + Glycerol 3-phosphate; catalysed by Glycerol-3-phosphate dehydrogenase [NAD(+)], cytoplasmic (GPD1)
2. Linoleoyl-CoA + Glycerol 3-phosphate => Coenzyme A + LPA(18:2(9Z,12Z)/0:0); catalysed by Glycerol-3-phosphate acyltransferase 1, mitochondrial (GPAM)
3. Palmityl-CoA + LPA(18:2(9Z,12Z)/0:0) => Coenzyme A + PA(18:2(9Z,12Z)/16:0); catalysed by 1-acyl-sn-glycerol-3-phosphate acyltransferase epsilon (AGPAT5)
4. Cytidine triphosphate + PA(18:2(9Z,12Z)/16:0) => CDP-DG(18:2(9Z,12Z)/16:0) + Pyrophosphate; catalysed by Phosphatidate cytidylyltransferase 2 (CDS2); EC 2.7.7.41
5. CDP-DG(18:2(9Z,12Z)/16:0) + Glycerol 3-phosphate => Cytidine monophosphate + PGP(18:2(9Z,12Z)/16:0); catalysed by CDP-diacylglycerol--glycerol-3-phosphate 3-phosphatidyltransferase, mitochondrial (PGS1); EC 2.7.8.5
6. Water + PGP(18:2(9Z,12Z)/16:0) => PG(18:2(9Z,12Z)/16:0) + Phosphate; catalysed by Phosphatidylglycerophosphatase and protein-tyrosine phosphatase 1 (PTPMT1)
7. PG(18:2(9Z,12Z)/16:0) + CDP-DG(22:5(4Z,7Z,10Z,13Z,16Z)/22:5(7Z,10Z,13Z,16Z,19Z)) => Cytidine monophosphate + CL(18:2(9Z,12Z)/16:0/22:5(4Z,7Z,10Z,13Z,16Z)/22:5(7Z,10Z,13Z,16Z,19Z)); catalysed by Cardiolipin synthase (CRLS1)

Linked pathways
Glycolysis via Dihydroxyacetone phosphate

References
PMID 16678169, PMID 21173190, PMID 22409430, PMID 18238778, PMID 16460752, PMID 24549054, PMID 7772607, PMID 14702039, PMID 17974005